Cardiolipin Biosynthesis CL(8:0/12:0/a-17:0/i-22:0) (SMP0668296)

Organism: Rattus norvegicus
Category: Metabolite Pathway / Metabolic
Propagated by homology from SMP0227298

Summary
Cardiolipin (CL) is an important component of the inner mitochondrial membrane where it constitutes about 20% of the total lipid composition. It is essential for the optimal function of numerous enzymes that are involved in mitochondrial energy metabolism (Wikipedia). Cardiolipin biosynthesis occurs mainly in the mitochondria, but there also exists an alternative synthesis route for CDP-diacylglycerol that takes place in the endoplasmic reticulum. This second route may supplement this pathway. All membrane-localized enzymes are coloured dark green in the image. First, dihydroxyacetone phosphate (or glycerone phosphate) from glycolysis is used by the cytosolic enzyme glycerol-3-phosphate dehydrogenase [NAD(+)] to synthesize sn-glycerol 3-phosphate. Second, the mitochondrial outer membrane enzyme glycerol-3-phosphate acyltransferase esterifies an acyl-group to the sn-1 position of sn-glycerol 3-phosphate to form 1-acyl-sn-glycerol 3-phosphate (lysophosphatidic acid or LPA). Third, the enzyme 1-acyl-sn-glycerol-3-phosphate acyltransferase converts LPA into phosphatidic acid (PA or 1,2-diacyl-sn-glycerol 3-phosphate) by esterifying an acyl-group to the sn-2 position of the glycerol backbone. PA is then transferred to the inner mitochondrial membrane to continue cardiolipin synthesis. Fourth, magnesium-dependent phosphatidate cytidylyltransferase catalyzes the conversion of PA into CDP-diacylglycerol. Fifth, CDP-diacylglycerol--glycerol-3-phosphate 3-phosphatidyltransferase synthesizes phosphatidylglycerophosphate (PGP). Sixth, phosphatidylglycerophosphatase and protein-tyrosine phosphatase dephosphorylates PGP to form phosphatidylglycerol (PG). Last, cardiolipin synthase catalyzes the synthesis of cardiolipin by transferring a phosphatidyl group from a second CDP-diacylglycerol to PG. It requires a divalent metal cation cofactor.

References
PMID 15057822, PMID 22673903, PMID 15489334, PMID 15632090